BiGGr 562_48216: Reactions with no subsystem (part 2 of 5)
Organism: Escherichia coli (genome 562.48216)
579 reactions and 255 genes.

116. Glutaredoxin reductase (__Ecoli_panGEMs__GRXR)
   Glutaredoxin (oxidized) + 2 glutathionate(1-) → Glutaredoxin (reduced) + glutathione disulfide(2-)  (cytosol)
   Genes: DMHIMHME_02851 or DMHIMHME_00099 or DMHIMHME_02205 or DMHIMHME_03148

117. Ribonucleoside-diphosphate reductase (CDP) (glutaredoxin) (__Ecoli_panGEMs__RNDR3b)
   CDP(3-) + Glutaredoxin (reduced) → dCDP(3-) + Glutaredoxin (oxidized) + H2O  (cytosol)
   Genes: (DMHIMHME_03148 and DMHIMHME_01172 and DMHIMHME_01171) or (DMHIMHME_01172 and DMHIMHME_01171 and DMHIMHME_00099) or (DMHIMHME_01172 and DMHIMHME_01171 and DMHIMHME_02851) or (DMHIMHME_01172 and DMHIMHME_01171 and DMHIMHME_02205)

118. Ribonucleoside-diphosphate reductase (UDP) (glutaredoxin) (__Ecoli_panGEMs__RNDR4b)
   Glutaredoxin (reduced) + UDP(3-) → dUDP(3-) + Glutaredoxin (oxidized) + H2O  (cytosol)
   Genes: (DMHIMHME_03148 and DMHIMHME_01172 and DMHIMHME_01171) or (DMHIMHME_01172 and DMHIMHME_01171 and DMHIMHME_00099) or (DMHIMHME_01172 and DMHIMHME_01171 and DMHIMHME_02205) or (DMHIMHME_01172 and DMHIMHME_01171 and DMHIMHME_02851)

119. Phosphoadenylyl-sulfate reductase (glutaredoxin) (__Ecoli_panGEMs__PAPSR2)
   Glutaredoxin (reduced) + 3'-phosphonato-5'-adenylyl sulfate(4-) → Glutaredoxin (oxidized) + 2 hydron + adenosine 3',5'-bismonophosphate(4-) + sulfite  (cytosol)
   Genes: (DMHIMHME_00099 and DMHIMHME_01086) or (DMHIMHME_03148 and DMHIMHME_01086) or (DMHIMHME_02851 and DMHIMHME_01086) or (DMHIMHME_02205 and DMHIMHME_01086)

120. CDP-diacylglycerol synthetase (n-C18:1) (__Ecoli_panGEMs__DASYN181)
   CTP(4-) + hydron + 1,2-dioctadec-11-enoyl-sn-glycerol 3-phosphate → CDP-1,2-dioctadec-11-enoylglycerol + diphosphate(3-)  (cytosol)
   Genes: DMHIMHME_03796

121. CDP-Diacylglycerol pyrophostatase (n-C18:1) (__Ecoli_panGEMs__CDAPPA181)
   CDP-1,2-dioctadec-11-enoylglycerol + H2O → cytidine 5'-monophosphate(2-) + 2 hydron + 1,2-dioctadec-11-enoyl-sn-glycerol 3-phosphate  (cytosol)
   Genes: DMHIMHME_04567

122. Phosphatidate phosphatase (n-C18:1) (__Ecoli_panGEMs__PAPA181)
   H2O + 1,2-dioctadec-11-enoyl-sn-glycerol 3-phosphate → 1,2-di-[(11Z)-octadecenoyl]glycerol + phosphate  (cytosol)
   Genes: DMHIMHME_02459

123. Diacylglycerol kinase (n-C18:1) (__Ecoli_panGEMs__DAGK181)
   1,2-di-[(11Z)-octadecenoyl]glycerol + ATP(4-) → ADP(3-) + hydron + 1,2-dioctadec-11-enoyl-sn-glycerol 3-phosphate  (cytosol)
   Genes: DMHIMHME_04433

124. Enoyl-[acyl-carrier-protein] reductase (NADH) (n-C14:1) (__Ecoli_panGEMs__EAR141x)
   hydron + NADH(2-) + Trans-3-cis-7-myristoleoyl-[acyl-carrier protein] → NAD(1-) + Cis-tetradec-7-enoyl-[acyl-carrier protein] (n-C14:1)  (cytosol)
   Genes: DMHIMHME_02448

125. Fatty-acyl-ACP hydrolase (__Ecoli_panGEMs__FA141ACPHi)
   H2O + Cis-tetradec-7-enoyl-[acyl-carrier protein] (n-C14:1) → Acyl carrier protein + hydron + myristoleate  (cytosol)
   Genes: DMHIMHME_03572

126. Enoyl-[acyl-carrier-protein] reductase (NADPH) (n-C18:1) (__Ecoli_panGEMs__EAR181y)
   hydron + NADPH(4-) + Trans-3-cis-11-vacceoyl-[acyl-carrier protein] → NADP(3-) + Cis-octadec-11-enoyl-[acyl-carrier protein] (n-C18:1)  (cytosol)
   Genes: DMHIMHME_02448

127. 3-oxoacyl-[acyl-carrier-protein] reductase (n-C14:0) (__Ecoli_panGEMs__3OAR140)
   3-Oxotetradecanoyl-[acyl-carrier protein] + hydron + NADPH(4-) ⇌ (R)-3-Hydroxytetradecanoyl-[acyl-carrier protein] + NADP(3-)  (cytosol)
   Genes: DMHIMHME_02823

128. UDP-3-O-(3-hydroxymyristoyl)glucosamine acyltransferase (__Ecoli_panGEMs__U23GAAT)
   (R)-3-Hydroxytetradecanoyl-[acyl-carrier protein] + UDP-3-O-[(3R)-3-hydroxytetradecanoyl]-alpha-D-glucosamine(1-) → Acyl carrier protein + hydron + UDP-2,3-bis(3-hydroxytetradecanoyl)glucosamine  (cytosol)
   Genes: DMHIMHME_03792

129. UDP-sugar hydrolase (__Ecoli_panGEMs__USHD)
   H2O + UDP-2,3-bis(3-hydroxytetradecanoyl)glucosamine → 2 hydron + lipid X(2-) + uridine 5'-monophosphate(2-)  (cytosol)
   Genes: DMHIMHME_03451

130. CDP-diacylglycerol synthetase (n-C14:0) (__Ecoli_panGEMs__DASYN140)
   CTP(4-) + hydron + 1,2-dimyrsitoylphosphatidate(2-) → CDP-1,2-ditetradecanoylglycerol + diphosphate(3-)  (cytosol)
   Genes: DMHIMHME_03796

131. Phosphatidylserine syntase (n-C14:0) (__Ecoli_panGEMs__PSSA140)
   CDP-1,2-ditetradecanoylglycerol + L-serine → cytidine 5'-monophosphate(2-) + hydron + Phosphatidylserine (ditetradecanoyl, n-C14:0)  (cytosol)
   Genes: DMHIMHME_01222

132. Phosphatidylserine decarboxylase (n-C14:0) (__Ecoli_panGEMs__PSD140)
   hydron + Phosphatidylserine (ditetradecanoyl, n-C14:0) → CO2 + Phosphatidylethanolamine (ditetradecanoyl, n-C14:0)  (cytosol)
   Genes: DMHIMHME_04282

133. CDP-diacylglycerol synthetase (n-C18:0) (__Ecoli_panGEMs__DASYN180)
   CTP(4-) + hydron + 1,2-dioctadecanoyl-sn-glycerol 3-phosphate → CDP-1,2-dioctadecanoylglycerol + diphosphate(3-)  (cytosol)
   Genes: DMHIMHME_03796

134. Phosphatidylglycerol synthase (n-C18:0) (__Ecoli_panGEMs__PGSA180)
   CDP-1,2-dioctadecanoylglycerol + sn-glycerol 3-phosphate(2-) → cytidine 5'-monophosphate(2-) + hydron + Phosphatidylglycerophosphate (dioctadecanoyl, n-C18:0)  (cytosol)
   Genes: DMHIMHME_01898

135. Phosphatidylglycerol phosphate phosphatase (n-C18:0) (__Ecoli_panGEMs__PGPP180)
   H2O + Phosphatidylglycerophosphate (dioctadecanoyl, n-C18:0) → Phosphatidylglycerol (dioctadecanoyl, n-C18:0) + phosphate  (cytosol)
   Genes: DMHIMHME_03558 or DMHIMHME_02459

136. Lysophospholipase L2 (acyltransferase, 2-acyl-glycerophosphoglycerol, n-C18:0) (__Ecoli_panGEMs__LPLIPAL2ATG180)
   2-Acyl-sn-glycero-3-phosphoglycerol (n-C18:0) + Phosphatidylglycerol (dioctadecanoyl, n-C18:0) → Acyl phosphatidylglycerol (n-C18:0) + sn-glycero-3-phosphoglycerol(1-)  (cytosol)
   Genes: DMHIMHME_04677

137. Lysophospholipase L2 (acyltransferase, 2-acyl-glycerophosphoethanolamine, n-C18:0) (__Ecoli_panGEMs__LPLIPAL2ATE180)
   2-octadecanoyl-sn-glycero-3-phosphoethanolamine + Phosphatidylglycerol (dioctadecanoyl, n-C18:0) → Acyl phosphatidylglycerol (n-C18:0) + glycerophosphatidylethanolamine  (cytosol)
   Genes: DMHIMHME_04677

138. CDP-diacylglycerol synthetase (n-C14:1) (__Ecoli_panGEMs__DASYN141)
   CTP(4-) + hydron + 1,2-ditetradec-7-enoyl-sn-glycerol 3-phosphate → CDP-1,2-ditetradec-7-enoylglycerol + diphosphate(3-)  (cytosol)
   Genes: DMHIMHME_03796

139. CDP-Diacylglycerol pyrophostatase (n-C14:1) (__Ecoli_panGEMs__CDAPPA141)
   CDP-1,2-ditetradec-7-enoylglycerol + H2O → cytidine 5'-monophosphate(2-) + 2 hydron + 1,2-ditetradec-7-enoyl-sn-glycerol 3-phosphate  (cytosol)
   Genes: DMHIMHME_04567

140. Phosphatidate phosphatase (n-C14:1) (__Ecoli_panGEMs__PAPA141)
   H2O + 1,2-ditetradec-7-enoyl-sn-glycerol 3-phosphate → 1,2-di-(7Z-tetradecenoyl)-sn-glycerol + phosphate  (cytosol)
   Genes: DMHIMHME_02459

141. Diacylglycerol kinase (n-C14:1) (__Ecoli_panGEMs__DAGK141)
   1,2-di-(7Z-tetradecenoyl)-sn-glycerol + ATP(4-) → ADP(3-) + hydron + 1,2-ditetradec-7-enoyl-sn-glycerol 3-phosphate  (cytosol)
   Genes: DMHIMHME_04433

142. Enoyl-[acyl-carrier-protein] reductase (NADH) (n-C18:0) (__Ecoli_panGEMs__EAR180x)
   hydron + NADH(2-) + Trans-octadec-2-enoyl-[acyl-carrier protein] → NAD(1-) + Octadecanoyl-ACP (n-C18:0ACP)  (cytosol)
   Genes: DMHIMHME_02448

143. Acyl-(acyl carrier protein):phosphate acyltransferase (C18:0) (__Ecoli_panGEMs__ACPPAT180)
   hydron + Octadecanoyl-ACP (n-C18:0ACP) + phosphate → Acyl carrier protein + Octadecanoyl-phosphate (n-C18:0)  (cytosol)
   Genes: DMHIMHME_02822 and DMHIMHME_02826

144. Acyl-phosphate:glycerol-3-phosphate acyltransferase (C18:0) (__Ecoli_panGEMs__APG3PAT180)
   sn-glycerol 3-phosphate(2-) + Octadecanoyl-phosphate (n-C18:0) → 1-stearoyl-sn-glycero-3-phosphate(2-) + hydron + phosphate  (cytosol)
   Genes: DMHIMHME_00649

145. Enoyl-[acyl-carrier-protein] reductase (NADPH) (n-C18:0) (__Ecoli_panGEMs__EAR180y)
   hydron + NADPH(4-) + Trans-octadec-2-enoyl-[acyl-carrier protein] → NADP(3-) + Octadecanoyl-ACP (n-C18:0ACP)  (cytosol)
   Genes: DMHIMHME_02448

146. 3-oxoacyl-[acyl-carrier-protein] reductase (n-C16:0) (__Ecoli_panGEMs__3OAR160)
   3-Oxohexadecanoyl-[acyl-carrier protein] + hydron + NADPH(4-) ⇌ R-3-hydroxypalmitoyl-[acyl-carrier protein] + NADP(3-)  (cytosol)
   Genes: DMHIMHME_02823

147. 3-hydroxyacyl-[acyl-carrier-protein] dehydratase (n-C16:0) (__Ecoli_panGEMs__3HAD160)
   R-3-hydroxypalmitoyl-[acyl-carrier protein] → H2O + Trans-Hexadec-2-enoyl-[acyl-carrier protein]  (cytosol)
   Genes: DMHIMHME_02945 or DMHIMHME_03791

148. Enoyl-[acyl-carrier-protein] reductase (NADPH) (n-C16:0) (__Ecoli_panGEMs__EAR160y)
   hydron + NADPH(4-) + Trans-Hexadec-2-enoyl-[acyl-carrier protein] → NADP(3-) + Palmitoyl-ACP (n-C16:0ACP)  (cytosol)
   Genes: DMHIMHME_02448

149. 3-oxoacyl-[acyl-carrier-protein] synthase (n-C18:0) (__Ecoli_panGEMs__3OAS180)
   hydron + Malonyl-[acyl-carrier protein] + Palmitoyl-ACP (n-C16:0ACP) → 3-Oxooctadecanoyl-[acyl-carrier protein] + Acyl carrier protein + CO2  (cytosol)
   Genes: DMHIMHME_02821 or DMHIMHME_01452

150. 3-oxoacyl-[acyl-carrier-protein] reductase (n-C18:0) (__Ecoli_panGEMs__3OAR180)
   3-Oxooctadecanoyl-[acyl-carrier protein] + hydron + NADPH(4-) ⇌ (R)-3-Hydroxyoctadecanoyl-[acyl-carrier protein] + NADP(3-)  (cytosol)
   Genes: DMHIMHME_02823

151. 3-hydroxyacyl-[acyl-carrier-protein] dehydratase (n-C18:0) (__Ecoli_panGEMs__3HAD180)
   (R)-3-Hydroxyoctadecanoyl-[acyl-carrier protein] → H2O + Trans-octadec-2-enoyl-[acyl-carrier protein]  (cytosol)
   Genes: DMHIMHME_02945 or DMHIMHME_03791

152. Biomass reaction (__Ecoli_panGEMs__BIOMASS_Ec_iML1515_core_75p37M)
   0.000223 (6R)-10-formyltetrahydrofolate(2-) [cytosol] + 2.6e-05 di-mu-sulfido-diiron(2+) [cytosol] + 0.000223 3-(all-trans-octaprenyl)benzene-1,2-diol [cytosol] + 0.00026 tetra-mu3-sulfido-tetrairon(2+) [cytosol] + 0.513689 L-alanine [cytosol] + 0.000223 (S)-S-adenosyl-L-methionine [cytosol] + 0.295792 L-argininium(1+) [cytosol] + 0.241055 L-asparagine [cytosol] + 0.241055 L-aspartate(1-) [cytosol] + 75.5522 ATP(4-) [cytosol] + 2e-06 biotinate [cytosol] + 0.005205 calcium(2+) [cytosol] + 0.005205 chloride [cytosol] + 0.000576 coenzyme A(4-) [cytosol] + 2.5e-05 cobalt(2+) [cytosol] + 0.133508 CTP(4-) [cytosol] + 0.000709 copper(2+) [cytosol] + 0.09158 L-cysteine zwitterion [cytosol] + 0.026166 dATP(4-) [cytosol] + 0.027017 dCTP(4-) [cytosol] + 0.027017 dGTP(4-) [cytosol] + 0.026166 dTTP(4-) [cytosol] + 0.000223 FAD [cytosol] + 0.006715 iron(2+) [cytosol] + 0.007808 iron(3+) [cytosol] + 0.26316 L-glutamine [cytosol] + 0.26316 L-glutamate(1-) [cytosol] + 0.612638 glycine [cytosol] + 0.215096 GTP(4-) [cytosol] + 70.0288 H2O [cytosol] + 0.094738 L-histidine zwitterion [cytosol] + 0.290529 L-isoleucine zwitterion [cytosol] + 0.195193 potassium(1+) [cytosol] + 0.019456 (KDO)2-lipid IVA(6-) [extracellular space] + 0.450531 L-leucine zwitterion [cytosol] + 0.343161 L-lysinium(1+) [cytosol] + 0.153686 L-methionine [cytosol] + 0.008675 magnesium(2+) [cytosol] + 0.000223 (6R)-5,10-methylenetetrahydrofolate(2-) [cytosol] + 0.000691 manganese(2+) [cytosol] + 7e-06 molybdate [cytosol] + 0.013894 Two disacharide linked murein units, pentapeptide crosslinked tetrapeptide (A2pm->D-ala) (middle of chain) [periplasm] + 0.001831 NAD(1-) [cytosol] + 0.000447 NADP(3-) [cytosol] + 0.013013 ammonium [cytosol] + 0.000323 nickel(2+) [cytosol] + 0.063814 1,2-dihexadecanoyl-sn-glycero-3-phosphoethanolamine zwitterion [periplasm] + 0.075214 Phosphatidylethanolamine (dihexadec-9enoyl, n-C16:1) [periplasm] + 0.185265 L-phenylalanine zwitterion [cytosol] + 0.000223 ferroheme b(2-) [cytosol] + 0.221055 L-proline [cytosol] + 0.000223 pyridoxal 5'-phosphate(2-) [cytosol] + 0.000223 riboflavin [cytosol] + 0.215792 L-serine [cytosol] + 0.000223 siroheme(8-) [cytosol] + 0.004338 sulfate [cytosol] + 9.8e-05 succinyl-CoA(5-) [cytosol] + 0.000223 (6S)-5,6,7,8-tetrahydrofolate(2-) [cytosol] + 0.000223 thiamine(1+) diphosphate(3-) [cytosol] + 0.253687 L-threonine zwitterion [cytosol] + 0.056843 L-tryptophan zwitterion [cytosol] + 0.137896 L-tyrosine [cytosol] + 5.5e-05 ditrans,polycis-undecaprenyl diphosphate(3-) [cytosol] + 0.144104 UTP(4-) [cytosol] + 0.423162 L-valine zwitterion [cytosol] + 0.000341 zinc(2+) [cytosol] → 75.3772 ADP(3-) [cytosol] + 75.3772 hydron [cytosol] + 75.3732 phosphate [cytosol] + 0.773903 diphosphate(3-) [cytosol]

153. Phosphatidylserine decarboxylase (n-C16:0) (__Ecoli_panGEMs__PSD160)
   hydron + Phosphatidylserine (dihexadecanoyl, n-C16:0) → CO2 + 1,2-dihexadecanoyl-sn-glycero-3-phosphoethanolamine zwitterion  (cytosol)
   Genes: DMHIMHME_04282

154. Phosphatidylserine decarboxylase (n-C16:1) (__Ecoli_panGEMs__PSD161)
   hydron + Phosphatidylserine (dihexadec-9-enoyl, n-C16:1) → CO2 + Phosphatidylethanolamine (dihexadec-9enoyl, n-C16:1)  (cytosol)
   Genes: DMHIMHME_04282

155. Cyclopropane fatty acid synthase (Phosphatidylethanolamine, n-C16:0) (__Ecoli_panGEMs__CFAS160E)
   2 (S)-S-adenosyl-L-methionine + Phosphatidylethanolamine (dihexadec-9enoyl, n-C16:1) → 2 S-adenosyl-L-homocysteine zwitterion + Cyclopropane phosphatidylethanolamine (dihexadec-9,10-cyclo-anoyl, n-C16:0 cyclo) + 2 hydron  (cytosol)
   Genes: DMHIMHME_02197

156. Phosphatidylserine decarboxylase (n-C18:0) (__Ecoli_panGEMs__PSD180)
   hydron + Phosphatidylserine (dioctadecanoyl, n-C18:0) → CO2 + 1,2-distearoylphosphatidylethanolamine zwitterion  (cytosol)
   Genes: DMHIMHME_04282

157. FAD reductase (__Ecoli_panGEMs__FADRx2)
   FAD + hydron + NADPH(4-) → FADH2(2-) + NADP(3-)  (cytosol)
   Genes: DMHIMHME_01084 and DMHIMHME_01085

158. Fe-enterobactin reduction (Fe(III)-unloading) (__Ecoli_panGEMs__FEENTERR1)
   FADH2(2-) + 2 Fe-enterobactin → 2 enterobactin + FAD + 2 iron(2+) + 2 hydron  (cytosol)

159. SUF [2Fe-2S] Synthesis (__Ecoli_panGEMs__S2FE2SS)
   ATP(4-) + FADH2(2-) + 2 iron(2+) + H2O + SufBCD scaffold complex + 2 SufSE with bound sulfur → ADP(3-) + FAD + 7 hydron + phosphate + SufBCD with bound [2Fe-2S] cluster + 2 SufSE sulfur acceptor complex  (cytosol)
   Genes: DMHIMHME_02178 and DMHIMHME_02175 and DMHIMHME_02177 and DMHIMHME_02176 and DMHIMHME_02179

160. SUF [2Fe-2S] Transfer (__Ecoli_panGEMs__S2FE2ST)
   4 hydron + SufBCD with bound [2Fe-2S] cluster → di-mu-sulfido-diiron(2+) + SufBCD scaffold complex  (cytosol)
   Genes: DMHIMHME_02176 and DMHIMHME_02177 and DMHIMHME_02174 and DMHIMHME_02175

161. Biotin synthase (__Ecoli_panGEMs__BTS5)
   di-mu-sulfido-diiron(2+) + (S)-S-adenosyl-L-methionine + (4R,5S)-dethiobiotin(1-) → [2Fe-1S] desulfurated iron-sulfur cluster + biotinate + 5'-deoxyadenosine + hydron + L-methionine  (cytosol)
   Genes: DMHIMHME_03221

162. SUF [2Fe-2S] regeneration (__Ecoli_panGEMs__S2FE2SR)
   [2Fe-1S] desulfurated iron-sulfur cluster + ATP(4-) + H2O + SufBCD scaffold complex + SufSE with bound sulfur → ADP(3-) + 5 hydron + phosphate + SufBCD with bound [2Fe-2S] cluster + SufSE sulfur acceptor complex  (cytosol)
   Genes: DMHIMHME_02178 and DMHIMHME_02179 and DMHIMHME_02176 and DMHIMHME_02177 and DMHIMHME_02175

163. SUF [2Fe-2S] Synthesis II (__Ecoli_panGEMs__S2FE2SS2)
   ATP(4-) + FADH2(2-) + 2 iron(2+) + H2O + SufBCD with bound [2Fe-2S] cluster + 2 SufSE with bound sulfur → ADP(3-) + FAD + 7 hydron + phosphate + SufBCD with two bound [2Fe-2S] clusters + 2 SufSE sulfur acceptor complex  (cytosol)
   Genes: DMHIMHME_02178 and DMHIMHME_02175 and DMHIMHME_02177 and DMHIMHME_02176 and DMHIMHME_02179

164. SUF [4Fe-4S] Reduction (__Ecoli_panGEMs__S4FE4SR)
   FADH2(2-) + 2 hydron + SufBCD with two bound [2Fe-2S] clusters → FAD + SufBCD with bound [4Fe-4S] cluster  (cytosol)
   Genes: DMHIMHME_02176 and DMHIMHME_02177 and DMHIMHME_02175

165. SUF [4Fe-4S] Transfer (__Ecoli_panGEMs__S4FE4ST)
   4 hydron + SufBCD with bound [4Fe-4S] cluster → tetra-mu3-sulfido-tetrairon(2+) + SufBCD scaffold complex  (cytosol)
   Genes: DMHIMHME_02176 and DMHIMHME_02177 and DMHIMHME_02174 and DMHIMHME_02175

166. Lipoate synthase (__Ecoli_panGEMs__LIPOS)
   tetra-mu3-sulfido-tetrairon(2+) + 2 (S)-S-adenosyl-L-methionine + hydron + NAD(1-) + Octanoate (protein bound) → di-mu-sulfido-diiron(2+) + 2 5'-deoxyadenosine + 2 iron(2+) + Lipoate (protein bound) + 2 L-methionine + NADH(2-)  (cytosol)
   Genes: DMHIMHME_03369

167. ISC [2Fe-2S] Synthesis (__Ecoli_panGEMs__I2FE2SS)
   FADH2(2-) + 2 iron(2+) + 2 IscS with bound sulfur + IscU scaffold protein → FAD + 6 hydron + 2 IscS sulfur acceptor protein + IscU with bound [2Fe-2S] cluster  (cytosol)
   Genes: DMHIMHME_01271 and DMHIMHME_01272

168. ISC Cysteine desulfuration (__Ecoli_panGEMs__ICYSDS)
   L-cysteine zwitterion + IscS sulfur acceptor protein → L-alanine + IscS with bound sulfur  (cytosol)
   Genes: DMHIMHME_01271

169. MoaD sulfuration (nadh, assumed) (__Ecoli_panGEMs__MOADSUx)
   IscS with bound sulfur + MoaD Protein with bound AMP + NADH(2-) → adenosine 5'-monophosphate(2-) + IscS sulfur acceptor protein + MoaD Protein with thiocarboxylate + NAD(1-)  (cytosol)
   Genes: DMHIMHME_03212 and DMHIMHME_01271

170. Molybdopterin synthase (__Ecoli_panGEMs__MPTS)
   Cyclic pyranopterin monophosphate + copper(2+) + 2 MoaD Protein with thiocarboxylate → 5 hydron + 2 MoaD Protein with carboxylate + Molybdopterin  (cytosol)
   Genes: DMHIMHME_03211 and DMHIMHME_03212

171. Molybdopterin synthase sulfurylase (__Ecoli_panGEMs__MPTSS)
   ATP(4-) + hydron + MoaD Protein with carboxylate → MoaD Protein with bound AMP + diphosphate(3-)  (cytosol)
   Genes: DMHIMHME_03171

172. Molybdopterin adenylyltransferase (__Ecoli_panGEMs__MPTAT)
   ATP(4-) + hydron + Molybdopterin → Adenylated molybdopterin + diphosphate(3-)  (cytosol)
   Genes: DMHIMHME_03973

173. Bis-molybdenum cofactor synthase (__Ecoli_panGEMs__BMOCOS)
   Molybdenum cofactor + Adenylated molybdopterin → adenosine 5'-monophosphate(2-) + Bis-molybdenum cofactor + copper(2+)  (cytosol)
   Genes: DMHIMHME_03170

174. Bis-molybdopterin guanine dinucleotide synthase (single GDP) (__Ecoli_panGEMs__BMOGDS1)
   Bis-molybdenum cofactor + GTP(4-) + hydron → Bis-molybdopterin mono-guanine dinucleotide + diphosphate(3-)  (cytosol)
   Genes: DMHIMHME_04629 or (DMHIMHME_04629 and DMHIMHME_04630)

175. Bis-molybdopterin guanine dinucleotide synthase (__Ecoli_panGEMs__BMOGDS2)
   Bis-molybdopterin mono-guanine dinucleotide + GTP(4-) + hydron → Bis-molybdopterin guanine dinucleotide + diphosphate(3-)  (cytosol)
   Genes: (DMHIMHME_04629 and DMHIMHME_04630) or DMHIMHME_04629

176. Tungsten bispterin cofactor synthase (__Ecoli_panGEMs__BWCOS)
   Adenylated molybdopterin + Tungsten binding cofactor → adenosine 5'-monophosphate(2-) + Tungsten bispterin cofactor + copper(2+)  (cytosol)
   Genes: DMHIMHME_03170

177. Tungsten bispterin guanine dinucleotide synthase (single GDP) (__Ecoli_panGEMs__BWCOGDS1)
   Tungsten bispterin cofactor + GTP(4-) + hydron → Tungsten bispterin cofactor mono-guanine dinucleotide + diphosphate(3-)  (cytosol)
   Genes: (DMHIMHME_04629 and DMHIMHME_04630) or DMHIMHME_04629

178. Tungsten bispterin guanine dinucleotide synthase (__Ecoli_panGEMs__BWCOGDS2)
   Tungsten bispterin cofactor mono-guanine dinucleotide + GTP(4-) + hydron → Tungsten bispterin cofactor guanine dinucleotide + diphosphate(3-)  (cytosol)
   Genes: (DMHIMHME_04629 and DMHIMHME_04630) or DMHIMHME_04629

179. Tungsten pterin cofactor synthase (__Ecoli_panGEMs__WCOS)
   2 hydron + Adenylated molybdopterin + tungstate → adenosine 5'-monophosphate(2-) + copper(2+) + H2O + Tungsten binding cofactor  (cytosol)
   Genes: DMHIMHME_03170

180. Molybdenum cofactor synthase (__Ecoli_panGEMs__MOCOS)
   2 hydron + molybdate + Adenylated molybdopterin → adenosine 5'-monophosphate(2-) + copper(2+) + H2O + Molybdenum cofactor  (cytosol)
   Genes: DMHIMHME_03170

181. Molybdopterin guanine dinucleotide synthase (__Ecoli_panGEMs__MOGDS)
   GTP(4-) + hydron + Molybdenum cofactor → Molybdopterin guanine dinucleotide + diphosphate(3-)  (cytosol)
   Genes: (DMHIMHME_04629 and DMHIMHME_04630) or DMHIMHME_04629

182. Molybdopterin cytidine dinucleotide synthase (__Ecoli_panGEMs__MOCDS)
   CTP(4-) + hydron + Molybdenum cofactor → Molybdopterin cytosine dinucleotide + diphosphate(3-)  (cytosol)
   Genes: DMHIMHME_00951

183. Enoyl-[acyl-carrier-protein] reductase (NADH) (n-C14:0) (__Ecoli_panGEMs__EAR140x)
   hydron + NADH(2-) + Trans-Tetradec-2-enoyl-[acyl-carrier protein] → Myristoyl-ACP (n-C14:0ACP) + NAD(1-)  (cytosol)
   Genes: DMHIMHME_02448

184. Endotoxin Synthesis (myristoyl transferase) (__Ecoli_panGEMs__EDTXS4)
   KDO(2)-lipid IV(A) with palmitoleoyl + Myristoyl-ACP (n-C14:0ACP) → Acyl carrier protein + Cold adapted KDO(2)-lipid (A)  (cytosol)
   Genes: DMHIMHME_02011

185. Glycerol-3-phosphate acyltransferase (C14:0) (__Ecoli_panGEMs__G3PAT140)
   sn-glycerol 3-phosphate(2-) + Myristoyl-ACP (n-C14:0ACP) → 1-tetradecanoyl-sn-glycerol 3-phosphate + Acyl carrier protein  (cytosol)
   Genes: DMHIMHME_02822 and DMHIMHME_04434

186. 1-tetradecanoyl-sn-glycerol 3-phosphate O-acyltransferase (n-C14:0) (__Ecoli_panGEMs__AGPAT140)
   1-tetradecanoyl-sn-glycerol 3-phosphate + Myristoyl-ACP (n-C14:0ACP) → Acyl carrier protein + 1,2-dimyrsitoylphosphatidate(2-)  (cytosol)
   Genes: DMHIMHME_00697

187. 3-oxoacyl-[acyl-carrier-protein] synthase (n-C16:0) (__Ecoli_panGEMs__3OAS160)
   hydron + Malonyl-[acyl-carrier protein] + Myristoyl-ACP (n-C14:0ACP) → 3-Oxohexadecanoyl-[acyl-carrier protein] + Acyl carrier protein + CO2  (cytosol)
   Genes: DMHIMHME_01452 or DMHIMHME_02821

188. Fatty-acyl-ACP hydrolase (__Ecoli_panGEMs__FA140ACPHi)
   H2O + Myristoyl-ACP (n-C14:0ACP) → Acyl carrier protein + hydron + tetradecanoate  (cytosol)
   Genes: DMHIMHME_03572

189. Enoyl-[acyl-carrier-protein] reductase (NADPH) (n-C16:1) (__Ecoli_panGEMs__EAR161y)
   hydron + NADPH(4-) + Trans-3-cis-9-palmitoleoyl-[acyl-carrier protein] → Cis-hexadec-9-enoyl-[acyl-carrier protein] (n-C16:1) + NADP(3-)  (cytosol)
   Genes: DMHIMHME_02448

190. Glycerol-3-phosphate acyltransferase (C16:1) (__Ecoli_panGEMs__G3PAT161)
   sn-glycerol 3-phosphate(2-) + Cis-hexadec-9-enoyl-[acyl-carrier protein] (n-C16:1) → 1-hexadec-9-enoyl-sn-glycerol 3-phosphate + Acyl carrier protein  (cytosol)
   Genes: DMHIMHME_02822 and DMHIMHME_04434

191. 1-hexadec-7-enoyl-sn-glycerol 3-phosphate O-acyltransferase (n-C16:1) (__Ecoli_panGEMs__AGPAT161)
   1-hexadec-9-enoyl-sn-glycerol 3-phosphate + Cis-hexadec-9-enoyl-[acyl-carrier protein] (n-C16:1) → Acyl carrier protein + 1,2-dihexadec-9-enoyl-sn-glycerol 3-phosphate  (cytosol)
   Genes: DMHIMHME_00697

192. Fatty-acyl-ACP hydrolase (__Ecoli_panGEMs__FA161ACPHi)
   H2O + Cis-hexadec-9-enoyl-[acyl-carrier protein] (n-C16:1) → Acyl carrier protein + hydron + palmitoleate  (cytosol)
   Genes: DMHIMHME_03572

193. 3-oxoacyl-[acyl-carrier-protein] synthase (n-C14:0) (__Ecoli_panGEMs__3OAS140)
   Dodecanoyl-ACP (n-C12:0ACP) + hydron + Malonyl-[acyl-carrier protein] → 3-Oxotetradecanoyl-[acyl-carrier protein] + Acyl carrier protein + CO2  (cytosol)
   Genes: DMHIMHME_01452 or DMHIMHME_02821

194. Enoyl-[acyl-carrier-protein] reductase (NADPH) (n-C10:0) (__Ecoli_panGEMs__EAR100y)
   hydron + NADPH(4-) + Trans-Dec-2-enoyl-[acyl-carrier protein] → Decanoyl-ACP (n-C10:0ACP) + NADP(3-)  (cytosol)
   Genes: DMHIMHME_02448

195. Fatty-acyl-ACP hydrolase (__Ecoli_panGEMs__FA100ACPHi)
   Decanoyl-ACP (n-C10:0ACP) + H2O → Acyl carrier protein + decanoate + hydron  (cytosol)
   Genes: DMHIMHME_03572

196. Enoyl-[acyl-carrier-protein] reductase (NADH) (n-C12:1) (__Ecoli_panGEMs__EAR121x)
   hydron + NADH(2-) + Trans-3-cis-5-dodecenoyl-[acyl-carrier protein] → Cis-dodec-5-enoyl-[acyl-carrier protein] (n-C12:1) + NAD(1-)  (cytosol)
   Genes: DMHIMHME_02448

197. Sirohydrochlorin dehydrogenase (NAD) (__Ecoli_panGEMs__SHCHD2)
   precorrin-2(7-) + NAD(1-) → hydron + NADH(2-) + Sirohydrochlorin  (cytosol)
   Genes: DMHIMHME_00347

198. Phosphatidylserine decarboxylase (n-C14:1) (__Ecoli_panGEMs__PSD141)
   hydron + Phosphatidylserine (ditetradec-7-enoyl, n-C14:1) → CO2 + Phosphatidylethanolamine (ditetradec-7-enoyl, n-C14:1)  (cytosol)
   Genes: DMHIMHME_04282

199. Enoyl-[acyl-carrier-protein] reductase (NADH) (n-C10:0) (__Ecoli_panGEMs__EAR100x)
   hydron + NADH(2-) + Trans-Dec-2-enoyl-[acyl-carrier protein] → Decanoyl-ACP (n-C10:0ACP) + NAD(1-)  (cytosol)
   Genes: DMHIMHME_02448

200. 4-amino-2-methyl-5-phosphomethylpyrimidine synthetase (__Ecoli_panGEMs__AMPMS2)
   5-amino-1-(5-phospho-D-ribosyl)imidazole + H2O + NAD(1-) → 4-amino-2-methyl-5-phosphonatooxymethylpyrimidine(2-) + 2 formate + 3 hydron + NADH(2-)  (cytosol)
   Genes: DMHIMHME_04488

201. Enoyl-[acyl-carrier-protein] reductase (NADH) (n-C12:0) (__Ecoli_panGEMs__EAR120x)
   hydron + NADH(2-) + Trans-Dodec-2-enoyl-[acyl-carrier protein] → Dodecanoyl-ACP (n-C12:0ACP) + NAD(1-)  (cytosol)
   Genes: DMHIMHME_02448

202. Glycerol-3-phosphate acyltransferase (C12:0) (__Ecoli_panGEMs__G3PAT120)
   Dodecanoyl-ACP (n-C12:0ACP) + sn-glycerol 3-phosphate(2-) → 1-lauroyl-sn-glycerol 3-phosphate(2-) + Acyl carrier protein  (cytosol)
   Genes: DMHIMHME_02822 and DMHIMHME_04434

203. Fatty-acyl-ACP hydrolase (__Ecoli_panGEMs__FA120ACPHi)
   Dodecanoyl-ACP (n-C12:0ACP) + H2O → Acyl carrier protein + dodecanoate + hydron  (cytosol)
   Genes: DMHIMHME_03572

204. 2-acyl-glycerophospho-ethanolamine acyltransferase (n-C12:0) (__Ecoli_panGEMs__2AGPEAT120)
   2-Acyl-sn-glycero-3-phosphoethanolamine (n-C12:0) + ATP(4-) + dodecanoate → adenosine 5'-monophosphate(2-) + Phosphatidylethanolamine (didodecanoyl, n-C12:0) + diphosphate(3-)  (cytosol)
   Genes: DMHIMHME_00974

205. 2-acyl-glycerophospho-glycerol acyltransferase (n-C12:0) (__Ecoli_panGEMs__2AGPGAT120)
   2-Acyl-sn-glycero-3-phosphoglycerol (n-C12:0) + ATP(4-) + dodecanoate → adenosine 5'-monophosphate(2-) + Phosphatidylglycerol (didodecanoyl, n-C12:0) + diphosphate(3-)  (cytosol)
   Genes: DMHIMHME_00974

206. Enoyl-[acyl-carrier-protein] reductase (NADH) (n-C16:0) (__Ecoli_panGEMs__EAR160x)
   hydron + NADH(2-) + Trans-Hexadec-2-enoyl-[acyl-carrier protein] → NAD(1-) + Palmitoyl-ACP (n-C16:0ACP)  (cytosol)
   Genes: DMHIMHME_02448

207. Fatty-acyl-ACP hydrolase (__Ecoli_panGEMs__FA160ACPHi)
   H2O + Palmitoyl-ACP (n-C16:0ACP) → Acyl carrier protein + hydron + hexadecanoate  (cytosol)
   Genes: DMHIMHME_03572

208. Enoyl-[acyl-carrier-protein] reductase (NADPH) (n-C14:0) (__Ecoli_panGEMs__EAR140y)
   hydron + NADPH(4-) + Trans-Tetradec-2-enoyl-[acyl-carrier protein] → Myristoyl-ACP (n-C14:0ACP) + NADP(3-)  (cytosol)
   Genes: DMHIMHME_02448

209. Acyl-(acyl carrier protein):phosphate acyltransferase (C14:0) (__Ecoli_panGEMs__ACPPAT140)
   hydron + Myristoyl-ACP (n-C14:0ACP) + phosphate → Acyl carrier protein + Tetradecanoyl-phosphate (n-C14:0)  (cytosol)
   Genes: DMHIMHME_02822 and DMHIMHME_02826

210. Acyl-phosphate:glycerol-3-phosphate acyltransferase (C14:0) (__Ecoli_panGEMs__APG3PAT140)
   sn-glycerol 3-phosphate(2-) + Tetradecanoyl-phosphate (n-C14:0) → 1-tetradecanoyl-sn-glycerol 3-phosphate + hydron + phosphate  (cytosol)
   Genes: DMHIMHME_00649

211. Phosphatidylserine decarboxylase (n-C12:0) (__Ecoli_panGEMs__PSD120)
   hydron + Phosphatidylserine (didodecanoyl, n-C12:0) → CO2 + Phosphatidylethanolamine (didodecanoyl, n-C12:0)  (cytosol)
   Genes: DMHIMHME_04282

212. Enoyl-[acyl-carrier-protein] reductase (NADH) (n-C4:0) (__Ecoli_panGEMs__EAR40x)
   But-2-enoyl-[acyl-carrier protein] + hydron + NADH(2-) → Butyryl-ACP (n-C4:0ACP) + NAD(1-)  (cytosol)
   Genes: DMHIMHME_02448

213. glyceraldehyde-3-phosphate dehydrogenase (GAPD:2)
   glyceraldehyde 3-phosphate(2-) + NAD(1-) + phosphate ⇌ 3-phosphonato-D-glyceroyl phosphate(4-) + hydron + NADH(2-)  (cytosol)
   Genes: DMHIMHME_02376

214. Phosphatidylserine decarboxylase (n-C18:1) (__Ecoli_panGEMs__PSD181)
   hydron + Phosphatidylserine (dioctadec-11-enoyl, n-C18:1) → CO2 + Phosphatidylethanolamine (dioctadec-11-enoyl, n-C18:1)  (cytosol)
   Genes: DMHIMHME_04282

215. Cyclopropane fatty acid synthase (Phosphatidylethanolamine, n-C18:0) (__Ecoli_panGEMs__CFAS180E)
   2 (S)-S-adenosyl-L-methionine + Phosphatidylethanolamine (dioctadec-11-enoyl, n-C18:1) → 2 S-adenosyl-L-homocysteine zwitterion + Cyclopropane phosphatidylethanolamine (dioctadec-11,12-cyclo-anoyl, n-C18:0 cyclo) + 2 hydron  (cytosol)
   Genes: DMHIMHME_02197

216. Enoyl-[acyl-carrier-protein] reductase (NADH) (n-C6:0) (__Ecoli_panGEMs__EAR60x)
   hydron + NADH(2-) + Trans-Hex-2-enoyl-[acyl-carrier protein] → Hexanoyl-ACP (n-C6:0ACP) + NAD(1-)  (cytosol)
   Genes: DMHIMHME_02448

217. 2-dehydro-3-deoxy-D-gluconate:NAD+ 5-oxidoreductase (__Ecoli_panGEMs__R01542)
   2-dehydro-3-deoxy-D-gluconate + NAD(1-) → Ecoli_panGEMs__C04349 + hydron + NADH(2-)  (cytosol)
   Genes: DMHIMHME_03424 and DMHIMHME_04230

218. Enoyl-[acyl-carrier-protein] reductase (NADH) (n-C8:0) (__Ecoli_panGEMs__EAR80x)
   hydron + NADH(2-) + Trans-Oct-2-enoyl-[acyl-carrier protein] → NAD(1-) + Octanoyl-ACP (n-C8:0ACP)  (cytosol)
   Genes: DMHIMHME_02448

219. Lipoyl(octanoyl) transferase (__Ecoli_panGEMs__LIPOCT)
   hydron + Octanoyl-ACP (n-C8:0ACP) → Acyl carrier protein + Octanoate (protein bound)  (cytosol)
   Genes: DMHIMHME_03367

220. Gamma-hydroxybutyrate dehydrogenase (NADH) (__Ecoli_panGEMs__GHBDHx)
   hydron + NADH(2-) + 4-oxobutanoate ⇌ Gamma-hydroxybutyrate + NAD(1-)  (cytosol)
   Genes: GAP

221. NADH peroxidase (NADHPO), EC 1.11.1.1
   hydrogen peroxide + hydron + NADH(2-) → 2 H2O + NAD(1-)  (cytosol)
   Genes: DMHIMHME_03389 and DMHIMHME_03390
   Rhea 18509

222. Pyruvate synthase (__Ecoli_panGEMs__POR5)
   coenzyme A(4-) + 2 Flavodoxin semi oxidized + pyruvate ⇌ acetyl-CoA(4-) + CO2 + 2 Flavodoxin reduced + hydron  (cytosol)
   Genes: (DMHIMHME_02391 and DMHIMHME_03309) or (DMHIMHME_02391 and DMHIMHME_00933)

223. 2C-methyl-D-erythritol 2,4 cyclodiphosphate dehydratase (__Ecoli_panGEMs__MECDPDH5)
   2-C-methyl-D-erythritol 2,4-cyclic diphosphate(2-) + 2 Flavodoxin reduced + hydron → 2 Flavodoxin semi oxidized + (2E)-4-hydroxy-3-methylbut-2-enyl diphosphate(3-) + H2O  (cytosol)
   Genes: (DMHIMHME_01286 and DMHIMHME_00933) or (DMHIMHME_01286 and DMHIMHME_03309)

224. Flavodoxin reductase (NADPH) (__Ecoli_panGEMs__FLDR2)
   2 Flavodoxin semi oxidized + NADPH(4-) → 2 Flavodoxin reduced + hydron + NADP(3-)  (cytosol)
   Genes: (DMHIMHME_04561 and DMHIMHME_00933) or (DMHIMHME_04561 and DMHIMHME_03309)

225. Ribonucleoside-triphosphate reductase (ATP) (flavodoxin) (__Ecoli_panGEMs__RNTR1c2)
   ATP(4-) + 2 Flavodoxin reduced + 2 hydron → dATP(4-) + 2 Flavodoxin semi oxidized + H2O  (cytosol)
   Genes: (DMHIMHME_04561 and DMHIMHME_03309 and DMHIMHME_04199 and DMHIMHME_04200) or (DMHIMHME_04561 and DMHIMHME_00933 and DMHIMHME_04199 and DMHIMHME_04200) or (DMHIMHME_03309 and DMHIMHME_04199) or (DMHIMHME_00933 and DMHIMHME_04199)

226. Ribonucleoside-triphosphate reductase (GTP) (flavodoxin) (__Ecoli_panGEMs__RNTR2c2)
   2 Flavodoxin reduced + GTP(4-) + 2 hydron → dGTP(4-) + 2 Flavodoxin semi oxidized + H2O  (cytosol)
   Genes: (DMHIMHME_04561 and DMHIMHME_00933 and DMHIMHME_04199 and DMHIMHME_04200) or (DMHIMHME_00933 and DMHIMHME_04199) or (DMHIMHME_04561 and DMHIMHME_03309 and DMHIMHME_04199 and DMHIMHME_04200) or (DMHIMHME_03309 and DMHIMHME_04199)